One subsystem of Lactobacillus fermentum strain SNUV175 (Tjmoutinho/Lactobacillus), a genome-scale metabolic model of Limosilactobacillus fermentum: 15 reactions and 16 genes.
The model file names no subsystems; reactions are grouped by the subsystem or pathway that their identifiers have in BiGG, VMH, KEGG or MetaCyc, so a group may be only a fragment of its pathway.

1. Methylthioadenosine methylthioribohydrolase, EC 3.2.2.16, 3.2.2.9
   H2O + 5-Methylthioadenosine <-> Adenine + 5-Methylthio-D-ribose  (cytosol)
   Genes: 1613_._127_._peg_._337 and 1613_._127_._peg_._337

2. S-Adenosyl-L-homocysteine homocysteinylribohydrolase, EC 3.2.2.9
   H2O + S-Adenosyl-homocysteine <-> Adenine + S-Ribosylhomocysteine  (cytosol)
   Genes: 1613_._127_._peg_._337 and 1613_._127_._peg_._337

3. Acetyl-CoA:L-homoserine O-acetyltransferase, EC 2.3.1.31
   Acetyl-CoA + L-Homoserine -> CoA + O-Acetyl-L-homoserine  (cytosol)
   Genes: 1613_._127_._peg_._154

4. O-acetyl-L-homoserine acetate-lyase (L-homocysteine forming)
   H2S2O3 + O-Acetyl-L-homoserine + trdrd -> Acetate + H+ + Sulfite + Homocysteine + trdox  (cytosol)
   Genes: 1613_._127_._peg_._48

5. O-Acetyl-L-homoserine succinate-lyase (adding cysteine), EC 2.5.1.48
   L-Cysteine + O-Acetyl-L-homoserine <-> Acetate + H+ + Cystathionine  (cytosol)
   Genes: 1613_._127_._peg_._48

6. S-Adenosyl-L-methionine:L-homocysteine S-methyltransferase, EC 2.1.1.10
   S-Adenosyl-L-methionine + Homocysteine <-> S-Adenosyl-homocysteine + L-Methionine + H+  (cytosol)
   Genes: 1613_._127_._peg_._27

7. ATP:L-methionine S-adenosyltransferase, EC 2.5.1.6
   H2O + ATP + L-Methionine -> Phosphate + PPi + S-Adenosyl-L-methionine + H+  (cytosol)
   Genes: 1613_._127_._peg_._1686

8. 2-keto-4-methylthiobutyrate transamination, EC 2.6.1.5, 2.6.1.57
   L-Glutamate + 4-methylthio 2-oxobutyrate <-> 2-Oxoglutarate + L-Methionine  (cytosol)
   Genes: 1613_._127_._peg_._698

9. 5-Methyltetrahydrofolate:L-homocysteine S-methyltransferase, EC 2.1.1.13
   L-Methionine + Tetrahydrofolate -> Homocysteine + 5-Methyltetrahydrofolate  (cytosol)

10. O-acetyl-L-homoserine:hydrogen sulfide S-(3-amino-3-carboxypropyl)transferase, EC 2.5.1.49, 4.2.99.10
   H2S + O-Acetyl-L-homoserine -> Acetate + Homocysteine  (cytosol)
   Genes: 1613_._127_._peg_._48

11. 3-Mercaptolactate:NAD+ oxidoreductase, EC 1.1.1.27
   NAD + 3-Mercaptolactate <-> NADH + H+ + Mercaptopyruvate  (cytosol)
   Genes: 1613_._127_._peg_._2107 or 1613_._127_._peg_._333 or 1613_._127_._peg_._58 or 1613_._127_._peg_._689 or 1613_._127_._peg_._817

12. Succinyl-CoA:L-homoserine O-succinyltransferase, EC 2.3.1.46
   Succinyl-CoA + L-Homoserine -> CoA + O-Succinyl-L-homoserine  (cytosol)
   Genes: 1613_._127_._peg_._29 or 1613_._127_._peg_._692

13. O-Succinyl-L-homoserine succinate-lyase (deaminating; 2-oxobutanoate-forming), EC 2.5.1.48, 4.3.1.-
   H2O + O-Succinyl-L-homoserine -> NH3 + Succinate + H+ + 2-Oxobutyrate  (cytosol)
   Genes: 1613_._127_._peg_._48

14. O3-acetyl-L-serine:hydrogen-sulfide 2-amino-2-carboxyethyltransferase, EC 2.5.1.47, 2.5.1.65
   H2S + O-Acetyl-L-serine -> Acetate + L-Cysteine  (cytosol)
   Genes: 1613_._127_._peg_._691

15. L-Cysteine hydrogen-sulfide-lyase (deaminating; pyruvate-forming), EC 4.1.99.1, 4.4.1.1, 4.4.1.28
   H2O + L-Cysteine -> NH3 + Pyruvate + H+ + H2S  (cytosol)
   Genes: 1613_._127_._peg_._2098 or 1613_._127_._peg_._49

Subsystem: Cysteine and methionine metabolism